Path2Models BMID000000140439: Ethylbenzene degradation
Organism: Weeksella virosa (strain ATCC 43766 / DSM 16922 / JCM 21250 / NBRC 16016 / NCTC 11634 / CL345/78)
1 reaction and 1 gene.
The model assigns no subsystems; reactions are grouped by the KEGG pathway of their KEGG reaction, so a group may be only a fragment of its pathway. Arrows are two-way because the pipeline did not curate directions.

- CoA + 3-oxo-3-phenylpropionyl-CoA <=> acetyl-CoA(4-) + benzoyl-CoA in the intracellular. R05506 (EC 2.3.1.-, 2.3.1.16), encoded by Weevi_0399. KEGG R05506.